# Fatty acid metabolism - Fervidibacillus albus
KEGG pathway faf01212
Organism: Fervidibacillus albus (Prokaryotes > Bacteria > Bacilli > Fervidibacillus)
Derived from the reference map by orthology, which does not show that the pathway is active here.
Only part of this genome's gene assignments is listed here.
Class: Pathway map

Fatty acid biosynthesis, elongation (module M00083, complete in this genome):
1. Acetyl-[acyl-carrier protein] + Malonyl-[acyl-carrier protein] => Acetoacetyl-[acp]. Acetyl-[acyl-carrier protein] + Malonyl-[acyl-carrier protein] <=> Acetoacetyl-[acp] + CO2 + Acyl-carrier protein (R04355, EC 2.3.1.179). Catalysed by 3-oxoacyl-[acyl-carrier-protein] synthase II: fabF (OE104_08370).
2. Acetoacetyl-[acp] => (3R)-3-Hydroxybutanoyl-[acyl-carrier protein]. Reaction R04533.
3. (3R)-3-Hydroxybutanoyl-[acyl-carrier protein] => But-2-enoyl-[acyl-carrier protein]. (3R)-3-Hydroxybutanoyl-[acyl-carrier protein] <=> But-2-enoyl-[acyl-carrier protein] + H2O (R04428, EC 4.2.1.59). Catalysed by 3-hydroxyacyl-[acyl-carrier-protein] dehydratase: fabZ (OE104_14370).
4. But-2-enoyl-[acyl-carrier protein] => Butyryl-[acp]. Butyryl-[acp] + NAD+ <=> But-2-enoyl-[acyl-carrier protein] + NADH + H+ (R04429, EC 1.3.1.9). Catalysed by enoyl-[acyl-carrier protein] reductase I: fabI (OE104_08260). Alternatively: Butyryl-[acp] + NADP+ <=> But-2-enoyl-[acyl-carrier protein] + NADPH + H+ (R04430, EC 1.3.1.10). Catalysed by enoyl-[acyl-carrier protein] reductase I: fabI.
5. Butyryl-[acp] + Malonyl-[acyl-carrier protein] => 3-Oxohexanoyl-[acp]. Butyryl-[acp] + Malonyl-[acyl-carrier protein] <=> 3-Oxohexanoyl-[acp] + CO2 + Acyl-carrier protein (R04952, EC 2.3.1.179). Catalysed by 3-oxoacyl-[acyl-carrier-protein] synthase II: fabF.
6. 3-Oxohexanoyl-[acp] => (3R)-3-Hydroxyhexanoyl-[acyl-carrier protein]. Reaction R04953.
7. (3R)-3-Hydroxyhexanoyl-[acyl-carrier protein] => trans-Hex-2-enoyl-[acp]. (3R)-3-Hydroxyhexanoyl-[acyl-carrier protein] <=> trans-Hex-2-enoyl-[acp] + H2O (R04954, EC 4.2.1.59). Catalysed by 3-hydroxyacyl-[acyl-carrier-protein] dehydratase: fabZ.
8. trans-Hex-2-enoyl-[acp] => Hexanoyl-[acp]. Hexanoyl-[acp] + NAD+ <=> trans-Hex-2-enoyl-[acp] + NADH + H+ (R04955, EC 1.3.1.9). Catalysed by enoyl-[acyl-carrier protein] reductase I: fabI. Alternatively: Hexanoyl-[acp] + NADP+ <=> trans-Hex-2-enoyl-[acp] + NADPH + H+ (R04956, EC 1.3.1.10). Catalysed by enoyl-[acyl-carrier protein] reductase I: fabI.
9. Hexanoyl-[acp] + Malonyl-[acyl-carrier protein] => 3-Oxooctanoyl-[acp]. Hexanoyl-[acp] + Malonyl-[acyl-carrier protein] <=> 3-Oxooctanoyl-[acp] + CO2 + Acyl-carrier protein (R04957, EC 2.3.1.179). Catalysed by 3-oxoacyl-[acyl-carrier-protein] synthase II: fabF.
10. 3-Oxooctanoyl-[acp] => (3R)-3-Hydroxyoctanoyl-[acyl-carrier protein]. Reaction R04536.
11. (3R)-3-Hydroxyoctanoyl-[acyl-carrier protein] => trans-Oct-2-enoyl-[acp]. (3R)-3-Hydroxyoctanoyl-[acyl-carrier protein] <=> trans-Oct-2-enoyl-[acp] + H2O (R04537, EC 4.2.1.59). Catalysed by 3-hydroxyacyl-[acyl-carrier-protein] dehydratase: fabZ.
12. trans-Oct-2-enoyl-[acp] => Octanoyl-[acp]. Octanoyl-[acp] + NAD+ <=> trans-Oct-2-enoyl-[acp] + NADH + H+ (R04958, EC 1.3.1.9). Catalysed by enoyl-[acyl-carrier protein] reductase I: fabI. Alternatively: Octanoyl-[acp] + NADP+ <=> trans-Oct-2-enoyl-[acp] + NADPH + H+ (R04959, EC 1.3.1.10). Catalysed by enoyl-[acyl-carrier protein] reductase I: fabI.
13. Octanoyl-[acp] + Malonyl-[acyl-carrier protein] => 3-Oxodecanoyl-[acp]. Octanoyl-[acp] + Malonyl-[acyl-carrier protein] <=> 3-Oxodecanoyl-[acp] + CO2 + Acyl-carrier protein (R04960, EC 2.3.1.179). Catalysed by 3-oxoacyl-[acyl-carrier-protein] synthase II: fabF.
14. 3-Oxodecanoyl-[acp] => (3R)-3-Hydroxydecanoyl-[acyl-carrier protein]. Reaction R04534.
15. (3R)-3-Hydroxydecanoyl-[acyl-carrier protein] => trans-Dec-2-enoyl-[acp]. (3R)-3-Hydroxydecanoyl-[acyl-carrier protein] <=> trans-Dec-2-enoyl-[acp] + H2O (R04535, EC 4.2.1.59). Catalysed by 3-hydroxyacyl-[acyl-carrier-protein] dehydratase: fabZ.
16. trans-Dec-2-enoyl-[acp] => Decanoyl-[acp]. Decanoyl-[acp] + NAD+ <=> trans-Dec-2-enoyl-[acp] + NADH + H+ (R04961, EC 1.3.1.9). Catalysed by enoyl-[acyl-carrier protein] reductase I: fabI. Alternatively: Decanoyl-[acp] + NADP+ <=> trans-Dec-2-enoyl-[acp] + NADPH + H+ (R04962, EC 1.3.1.10). Catalysed by enoyl-[acyl-carrier protein] reductase I: fabI.
17. Decanoyl-[acp] + Malonyl-[acyl-carrier protein] => 3-Oxododecanoyl-[acp]. Decanoyl-[acp] + Malonyl-[acyl-carrier protein] <=> 3-Oxododecanoyl-[acp] + CO2 + Acyl-carrier protein (R04963, EC 2.3.1.179). Catalysed by 3-oxoacyl-[acyl-carrier-protein] synthase II: fabF.
18. 3-Oxododecanoyl-[acp] => (3R)-3-Hydroxydodecanoyl-[acyl-carrier protein]. Reaction R04964.
19. (3R)-3-Hydroxydodecanoyl-[acyl-carrier protein] => trans-Dodec-2-enoyl-[acp]. (3R)-3-Hydroxydodecanoyl-[acyl-carrier protein] <=> trans-Dodec-2-enoyl-[acp] + H2O (R04965, EC 4.2.1.59). Catalysed by 3-hydroxyacyl-[acyl-carrier-protein] dehydratase: fabZ.
20. trans-Dodec-2-enoyl-[acp] => Dodecanoyl-[acyl-carrier protein]. Dodecanoyl-[acyl-carrier protein] + NAD+ <=> trans-Dodec-2-enoyl-[acp] + NADH + H+ (R04724, EC 1.3.1.9). Catalysed by enoyl-[acyl-carrier protein] reductase I: fabI. Alternatively: Dodecanoyl-[acyl-carrier protein] + NADP+ <=> trans-Dodec-2-enoyl-[acp] + NADPH + H+ (R04725, EC 1.3.1.10). Catalysed by enoyl-[acyl-carrier protein] reductase I: fabI.
21. Dodecanoyl-[acyl-carrier protein] + Malonyl-[acyl-carrier protein] => 3-Oxotetradecanoyl-[acp]. Dodecanoyl-[acyl-carrier protein] + Malonyl-[acyl-carrier protein] <=> 3-Oxotetradecanoyl-[acp] + CO2 + Acyl-carrier protein (R04726, EC 2.3.1.179). Catalysed by 3-oxoacyl-[acyl-carrier-protein] synthase II: fabF.
22. 3-Oxotetradecanoyl-[acp] => (3R)-3-Hydroxytetradecanoyl-[acyl-carrier protein]. Reaction R04566.
23. (3R)-3-Hydroxytetradecanoyl-[acyl-carrier protein] => trans-Tetradec-2-enoyl-[acp]. (3R)-3-Hydroxytetradecanoyl-[acyl-carrier protein] <=> trans-Tetradec-2-enoyl-[acp] + H2O (R04568, EC 4.2.1.59). Catalysed by 3-hydroxyacyl-[acyl-carrier-protein] dehydratase: fabZ.
24. trans-Tetradec-2-enoyl-[acp] => Tetradecanoyl-[acp]. Tetradecanoyl-[acp] + NAD+ <=> trans-Tetradec-2-enoyl-[acp] + NADH + H+ (R04966, EC 1.3.1.9). Catalysed by enoyl-[acyl-carrier protein] reductase I: fabI. Alternatively: Tetradecanoyl-[acp] + NADP+ <=> trans-Tetradec-2-enoyl-[acp] + NADPH + H+ (R04967, EC 1.3.1.10). Catalysed by enoyl-[acyl-carrier protein] reductase I: fabI.
25. Tetradecanoyl-[acp] + Malonyl-[acyl-carrier protein] => 3-Oxohexadecanoyl-[acp]. Tetradecanoyl-[acp] + Malonyl-[acyl-carrier protein] <=> 3-Oxohexadecanoyl-[acp] + CO2 + Acyl-carrier protein (R04968, EC 2.3.1.179). Catalysed by 3-oxoacyl-[acyl-carrier-protein] synthase II: fabF.
26. 3-Oxohexadecanoyl-[acp] => (3R)-3-Hydroxypalmitoyl-[acyl-carrier protein]. Reaction R04543.
27. (3R)-3-Hydroxypalmitoyl-[acyl-carrier protein] => trans-Hexadec-2-enoyl-[acp]. (3R)-3-Hydroxypalmitoyl-[acyl-carrier protein] <=> trans-Hexadec-2-enoyl-[acp] + H2O (R04544, EC 4.2.1.59). Catalysed by 3-hydroxyacyl-[acyl-carrier-protein] dehydratase: fabZ.
28. trans-Hexadec-2-enoyl-[acp] => Hexadecanoyl-[acp]. Hexadecanoyl-[acp] + NAD+ <=> trans-Hexadec-2-enoyl-[acp] + NADH + H+ (R04969, EC 1.3.1.9). Catalysed by enoyl-[acyl-carrier protein] reductase I: fabI. Alternatively: Hexadecanoyl-[acp] + NADP+ <=> trans-Hexadec-2-enoyl-[acp] + NADPH + H+ (R04970, EC 1.3.1.10). Catalysed by enoyl-[acyl-carrier protein] reductase I: fabI.

Fatty acid biosynthesis, initiation (module M00082, complete in this genome):
1. Acetyl-CoA => Malonyl-CoA. ATP + Acetyl-CoA + HCO3- <=> ADP + Orthophosphate + Malonyl-CoA (R00742, EC 6.4.1.2). Catalysed by acetyl-CoA carboxylase, biotin carboxylase subunit: accC (OE104_03765); acetyl-CoA carboxylase carboxyl transferase subunit alpha: accA (OE104_02140); acetyl-CoA carboxylase carboxyl transferase subunit beta: accD (OE104_02135); acetyl-CoA carboxylase biotin carboxyl carrier protein: accB (OE104_03760).
2. Malonyl-CoA => Malonyl-[acyl-carrier protein]. Malonyl-CoA + Acyl-carrier protein <=> CoA + Malonyl-[acyl-carrier protein] (R01626, EC 2.3.1.39). Catalysed by [acyl-carrier-protein] S-malonyltransferase: fabD (OE104_04985).
3. From the substrate of step 1: Acetyl-CoA => Acetyl-[acyl-carrier protein]. Reaction R01624.
4. Acetyl-[acyl-carrier protein] + Malonyl-[acyl-carrier protein] => Acetoacetyl-[acp]. Reaction R04355 (fabF), as in step 1 of module M00083.
* Alternative to steps 3-4: Acetyl-CoA + Malonyl-[acyl-carrier protein] => Acetoacetyl-[acp]. Acetyl-CoA + Malonyl-[acyl-carrier protein] <=> Acetoacetyl-[acp] + CoA + CO2 (R10707, EC 2.3.1.180). Catalysed by 3-oxoacyl-[acyl-carrier-protein] synthase III: OE104_08375.

beta-Oxidation (module M00087, partly present):
1. Palmitoyl-CoA => trans-Hexadec-2-enoyl-CoA. Reaction R01279.
2. trans-Hexadec-2-enoyl-CoA <=> (S)-3-Hydroxyhexadecanoyl-CoA. (S)-3-Hydroxyhexadecanoyl-CoA <=> trans-Hexadec-2-enoyl-CoA + H2O (R04738, EC 4.2.1.17). Catalysed by enoyl-CoA hydratase: OE104_01055.
3. (S)-3-Hydroxyhexadecanoyl-CoA <=> 3-Oxopalmitoyl-CoA. (S)-3-Hydroxyhexadecanoyl-CoA + NAD+ <=> 3-Oxopalmitoyl-CoA + NADH + H+ (R04737, EC 1.1.1.35). Catalysed by 3-hydroxyacyl-CoA dehydrogenase: OE104_00680.
4. 3-Oxopalmitoyl-CoA <=> Tetradecanoyl-CoA + Acetyl-CoA. Tetradecanoyl-CoA + Acetyl-CoA <=> CoA + 3-Oxopalmitoyl-CoA (R03991, EC 2.3.1.16). Catalysed by acetyl-CoA acyltransferase: OE104_00685.
5. Tetradecanoyl-CoA => trans-Tetradec-2-enoyl-CoA. Reaction R03990.
6. trans-Tetradec-2-enoyl-CoA <=> (S)-3-Hydroxytetradecanoyl-CoA. (S)-3-Hydroxytetradecanoyl-CoA <=> trans-Tetradec-2-enoyl-CoA + H2O (R04740, EC 4.2.1.17). Catalysed by enoyl-CoA hydratase: OE104_01055.
7. (S)-3-Hydroxytetradecanoyl-CoA <=> 3-Oxotetradecanoyl-CoA. (S)-3-Hydroxytetradecanoyl-CoA + NAD+ <=> 3-Oxotetradecanoyl-CoA + NADH (R04739, EC 1.1.1.35). Catalysed by 3-hydroxyacyl-CoA dehydrogenase: OE104_00680.
8. 3-Oxotetradecanoyl-CoA <=> Lauroyl-CoA + Acetyl-CoA. Lauroyl-CoA + Acetyl-CoA <=> CoA + 3-Oxotetradecanoyl-CoA (R03858, EC 2.3.1.16). Catalysed by acetyl-CoA acyltransferase: OE104_00685.
9. Lauroyl-CoA => 2-trans-Dodecenoyl-CoA. Reaction R03857.
10. 2-trans-Dodecenoyl-CoA <=> (S)-3-Hydroxydodecanoyl-CoA. (S)-3-Hydroxydodecanoyl-CoA <=> 2-trans-Dodecenoyl-CoA + H2O (R04170, EC 4.2.1.17). Catalysed by enoyl-CoA hydratase: OE104_01055.
11. (S)-3-Hydroxydodecanoyl-CoA <=> 3-Oxododecanoyl-CoA. (S)-3-Hydroxydodecanoyl-CoA + NAD+ <=> 3-Oxododecanoyl-CoA + NADH + H+ (R04741, EC 1.1.1.35). Catalysed by 3-hydroxyacyl-CoA dehydrogenase: OE104_00680.
12. 3-Oxododecanoyl-CoA <=> Decanoyl-CoA + Acetyl-CoA. Decanoyl-CoA + Acetyl-CoA <=> CoA + 3-Oxododecanoyl-CoA (R04742, EC 2.3.1.16). Catalysed by acetyl-CoA acyltransferase: OE104_00685.
13. Decanoyl-CoA => trans-Dec-2-enoyl-CoA. Reaction R04754.
14. trans-Dec-2-enoyl-CoA <=> (S)-Hydroxydecanoyl-CoA. (S)-Hydroxydecanoyl-CoA <=> trans-Dec-2-enoyl-CoA + H2O (R04744, EC 4.2.1.17). Catalysed by enoyl-CoA hydratase: OE104_01055.
15. (S)-Hydroxydecanoyl-CoA <=> 3-Oxodecanoyl-CoA. (S)-Hydroxydecanoyl-CoA + NAD+ <=> 3-Oxodecanoyl-CoA + NADH + H+ (R04743, EC 1.1.1.35). Catalysed by 3-hydroxyacyl-CoA dehydrogenase: OE104_00680.
16. 3-Oxodecanoyl-CoA <=> Octanoyl-CoA + Acetyl-CoA. Octanoyl-CoA + Acetyl-CoA <=> CoA + 3-Oxodecanoyl-CoA (R03778, EC 2.3.1.16). Catalysed by acetyl-CoA acyltransferase: OE104_00685.
17. Octanoyl-CoA => trans-Oct-2-enoyl-CoA. Reaction R03777.
18. trans-Oct-2-enoyl-CoA <=> (S)-3-Hydroxyoctanoyl-CoA. (S)-3-Hydroxyoctanoyl-CoA <=> trans-Oct-2-enoyl-CoA + H2O (R04746, EC 4.2.1.17). Catalysed by enoyl-CoA hydratase: OE104_01055.
19. (S)-3-Hydroxyoctanoyl-CoA <=> 3-Oxooctanoyl-CoA. (S)-3-Hydroxyoctanoyl-CoA + NAD+ <=> 3-Oxooctanoyl-CoA + NADH + H+ (R04745, EC 1.1.1.35). Catalysed by 3-hydroxyacyl-CoA dehydrogenase: OE104_00680.
20. 3-Oxooctanoyl-CoA <=> Hexanoyl-CoA + Acetyl-CoA. Hexanoyl-CoA + Acetyl-CoA <=> CoA + 3-Oxooctanoyl-CoA (R04747, EC 2.3.1.16). Catalysed by acetyl-CoA acyltransferase: OE104_00685.
21. Hexanoyl-CoA => trans-Hex-2-enoyl-CoA. Hexanoyl-CoA + FAD <=> trans-Hex-2-enoyl-CoA + FADH2 (R04751, EC 1.3.8.1). Catalysed by butyryl-CoA dehydrogenase: OE104_14110.
22. trans-Hex-2-enoyl-CoA <=> (S)-Hydroxyhexanoyl-CoA. (S)-Hydroxyhexanoyl-CoA <=> trans-Hex-2-enoyl-CoA + H2O (R04749, EC 4.2.1.17). Catalysed by enoyl-CoA hydratase: OE104_01055.
23. (S)-Hydroxyhexanoyl-CoA <=> 3-Oxohexanoyl-CoA. (S)-Hydroxyhexanoyl-CoA + NAD+ <=> 3-Oxohexanoyl-CoA + NADH + H+ (R04748, EC 1.1.1.35). Catalysed by 3-hydroxyacyl-CoA dehydrogenase: OE104_00680.
24. 3-Oxohexanoyl-CoA <=> Butanoyl-CoA + Acetyl-CoA. Acetyl-CoA + Butanoyl-CoA <=> CoA + 3-Oxohexanoyl-CoA (R01177, EC 2.3.1.16, 2.3.1.9). Catalysed by acetyl-CoA C-acetyltransferase: OE104_14095; acetyl-CoA acyltransferase: OE104_00685.
25. Butanoyl-CoA <=> Crotonoyl-CoA. Butanoyl-CoA + FAD <=> FADH2 + Crotonoyl-CoA (R01175, EC 1.3.8.1). Catalysed by butyryl-CoA dehydrogenase: OE104_14110.
26. Crotonoyl-CoA <=> (S)-3-Hydroxybutanoyl-CoA. (S)-3-Hydroxybutanoyl-CoA <=> Crotonoyl-CoA + H2O (R03026, EC 4.2.1.17). Catalysed by enoyl-CoA hydratase: OE104_01055.
27. (S)-3-Hydroxybutanoyl-CoA <=> Acetoacetyl-CoA. (S)-3-Hydroxybutanoyl-CoA + NAD+ <=> Acetoacetyl-CoA + NADH + H+ (R01975, EC 1.1.1.35). Catalysed by 3-hydroxyacyl-CoA dehydrogenase: OE104_00680.
28. Acetoacetyl-CoA <=> Acetyl-CoA. 2 Acetyl-CoA <=> CoA + Acetoacetyl-CoA (R00238, EC 2.3.1.16, 2.3.1.9). Catalysed by acetyl-CoA C-acetyltransferase: OE104_14095; acetyl-CoA acyltransferase: OE104_00685.

Further reactions:
* Hexadecanoic acid => Palmitoyl-CoA. ATP + Hexadecanoic acid + CoA <=> AMP + Palmitoyl-CoA + Diphosphate (R01280, EC 6.2.1.3). Catalysed by long-chain-fatty-acid---CoA ligase: OE104_02360.
* Hexadecanoyl-[acp] => 3-Oxostearoyl-[acp]. Hexadecanoyl-[acp] + Malonyl-[acyl-carrier protein] <=> 3-Oxostearoyl-[acp] + Acyl-carrier protein + CO2 (R07762, EC 2.3.1.179). Catalysed by 3-oxoacyl-[acyl-carrier-protein] synthase II: fabF.
* (3R)-3-Hydroxyoctadecanoyl-[acyl-carrier protein] => (2E)-Octadecenoyl-[acp]. (3R)-3-Hydroxyoctadecanoyl-[acyl-carrier protein] <=> (2E)-Octadecenoyl-[acp] + H2O (R07764, EC 2.3.1.-, 4.2.1.-). Catalysed by 3-hydroxyacyl-[acyl-carrier-protein] dehydratase: fabZ.
* (2E)-Octadecenoyl-[acp] => Octadecanoyl-[acyl-carrier protein]. (2E)-Octadecenoyl-[acp] + NADH + H+ <=> Octadecanoyl-[acyl-carrier protein] + NAD+ (R07765, EC 1.3.1.9). Catalysed by enoyl-[acyl-carrier protein] reductase I: fabI.

Modules complete in this genome:
* beta-Oxidation, acyl-CoA synthesis (M00086)
* Fatty acid biosynthesis, initiation (M00082)
* Fatty acid biosynthesis, elongation (M00083)
